Path2Models BMID000000141478: Biotin metabolism
Organism: Acinetobacter baumannii (strain ATCC 17978 / NCDC KC 755)
18 reactions and 21 genes.
The model assigns no subsystems; reactions are grouped by the KEGG pathway of their KEGG reaction, so a group may be only a fragment of its pathway. Arrows are two-way because the pipeline did not curate directions.

- H(+) + AMP + Holo-[carboxylase] <-> biotinyl-5'-AMP + Apo-[carboxylase] in the intracellular. Biotinyl-5'-AMP:apo-[carboxylase] ligase (AMP-forming) (EC 6.3.4.10, 6.3.4.11, 6.3.4.15, 6.3.4.9), encoded by A1S_0794.
- H(+) + ATP + biotin <-> diphosphate(3-) + biotinyl-5'-AMP in the intracellular. biotin:CoA ligase (AMP-forming) (EC 6.2.1.11, 6.3.4.10, 6.3.4.11, 6.3.4.15, 6.3.4.9), encoded by A1S_0794.
- diphosphate(3-) + AMP + pimeloyl-CoA(5-) <-> CoA + pimelate(2-) + ATP in the intracellular. 6-Carboxyhyxanoate:CoA ligase (AMP-forming) (EC 6.2.1.14), encoded by MetaCyc_GI0Q_796_MONOMER.
- 3 H(+) + dethiobiotin(1-) + ADP + phosphate <-> 7,8-diaminononanoate cation + CO(2) + ATP in the intracellular. 7,8-Diaminononanoate:carbon-dioxide cyclo-ligase (EC 6.3.3.3), encoded by A1S_0809 or MetaCyc_GI0Q_798_MONOMER.
- H(+) + L-alanine zwitterion + pimeloyl-CoA(5-) <-> 8-amino-7-oxononanoic acid zwitterion + CoA + CO(2) in the intracellular. 6-Carboxyhexanoyl-CoA:L-alanine C-carboxyhexanoyltransferase (decarboxylating) (EC 2.3.1.47), encoded by A1S_0807 or MetaCyc_GI0Q_796_MONOMER.
- 8-amino-7-oxononanoic acid zwitterion + S-adenosyl-L-methionine <-> 7,8-diaminononanoate cation + S-adenosyl-4-methylthio-2-oxobutanoate in the intracellular. S-Adenosyl-L-methionine:8-amino-7-oxononanoate aminotransferase (EC 2.6.1.62), encoded by A1S_0806 or MetaCyc_GI0Q_795_MONOMER.
- 8-amino-7-oxononanoic acid zwitterion + CO(2) + holo-[acyl-carrier protein] <-> Pimelyl-[acyl-carrier protein] + L-alanine zwitterion in the intracellular. RXN-11484.c (EC 2.3.1.47), encoded by A1S_0807.
- Pimelyl-[acyl-carrier protein] + methanol <-> Pimelyl-[acyl-carrier protein] methyl ester + H2O in the intracellular. pimelyl-[acyl-carrier protein] methyl ester hydrolase (EC 3.1.1.85), encoded by A1S_0805.
- H(+) + NADPH + Enoylpimeloyl-[acp] methyl ester <-> Pimelyl-[acyl-carrier protein] methyl ester + NADP(+) in the intracellular. pimelyl-[acyl-carrier protein]-methyl-ester:NADP+ oxidoreductase (EC 1.3.1.10), encoded by A1S_0534.
- H(+) + NADPH + 3-Ketoglutaryl-[acp] methyl ester <-> NADP(+) + 3-Hydroxyglutaryl-[acp] methyl ester in the intracellular. 3-hydroxyglutaryl-[acp]-methyl-ester:NADP+ oxidoreductase (EC 1.1.1.100), encoded by A1S_0524 or A1S_0818 or A1S_1409 or A1S_1858 or A1S_2061.
- H2O + Enoylglutaryl-[acp] methyl ester <-> 3-Hydroxyglutaryl-[acp] methyl ester in the intracellular. 3-hydroxyglutaryl-[acp]-methyl-ester hydro-lyase (EC 4.2.1.59), encoded by A1S_1966.
- H(+) + NADPH + Enoylglutaryl-[acp] methyl ester <-> NADP(+) + Glutaryl-[acp] methyl ester in the intracellular. glutaryl-[acp]-methyl-ester:NADP+ oxidoreductase (EC 1.3.1.10), encoded by A1S_0534.
- CO(2) + holo-[acyl-carrier protein] + 3-Ketopimeloyl-[acp] methyl ester <-> carboxyacetyl-[acyl-carrier protein] + Glutaryl-[acp] methyl ester in the intracellular. glutaryl-[acp]-methyl-ester:malonyl-[acyl-carrier protein] C-acyltransferase (decarboxylating) (EC 2.3.1.179, 2.3.1.41), encoded by A1S_0080 or A1S_0522 or A1S_0863 or A1S_0525.
- H(+) + S-adenosyl-L-homocysteine + Malonyl-[acp] methyl ester <-> S-adenosyl-L-methionine + carboxyacetyl-[acyl-carrier protein] in the intracellular. S-adenosyl-L-methionine:malonyl-CoA O-methyltransferase (EC 2.1.1.197), encoded by A1S_0808.
- 2 H(+) + dethiobiotin(1-) + 2 S-adenosyl-L-methionine + 2 e(-) + a sulfur acceptor <-> biotin + 2 5'-deoxyadenosine + 2 L-methionine zwitterion in the intracellular. dethiobiotin:sulfur sulfurtransferase (EC 2.8.1.6), encoded by A1S_1511.
- CO(2) + holo-[acyl-carrier protein] + 3-Ketoglutaryl-[acp] methyl ester <-> carboxyacetyl-[acyl-carrier protein] + Malonyl-[acp] methyl ester in the intracellular. malonyl-[acyl-carrier protein]-methyl-ester:malonyl-[acyl-carrier protein] C-acyltransferase (EC 2.3.1.179, 2.3.1.41), encoded by A1S_0080 or A1S_0522 or A1S_0863 or A1S_0525.
- H(+) + NADPH + 3-Ketopimeloyl-[acp] methyl ester <-> NADP(+) + 3-Hydroxypimeloyl-[acp] methyl ester in the intracellular. 3-hydroxypimeloyl-[acp]-methyl-ester:NADP+ oxidoreductase (EC 1.1.1.100), encoded by A1S_0524 or A1S_0818 or A1S_1409 or A1S_1858 or A1S_2061.
- H2O + Enoylpimeloyl-[acp] methyl ester <-> 3-Hydroxypimeloyl-[acp] methyl ester in the intracellular. 3-hydroxypimeloyl-[acp]-methyl-ester hydro-lyase (EC 4.2.1.59), encoded by A1S_1966.